Organism: Rattus norvegicus
Category: Metabolic

Description:
A triglyceride (TG, triacylglycerol, TAG, or triacylglyceride) is an ester derived from glycerol and three fatty acids. Triglycerides are the main constituents of body fat in humans and other animals, as well as vegetable fat. They are also present in the blood to enable the bidirectional transference of adipose fat and blood glucose from the liver, and are a major component of human skin oils (Wikipedia). De novo biosynthesis of triglycerides is also known as the phosphatidic acid pathway, and it is mainly associated with the liver and adipose tissue. All membrane-localized enzymes are coloured dark green in the image. First, dihydroxyacetone phosphate (or glycerone phosphate) from glycolysis is used by the cytosolic enzyme glycerol-3-phosphate dehydrogenase [NAD(+)] to synthesize sn-glycerol 3-phosphate. Second, the mitochondrial outer membrane enzyme glycerol-3-phosphate acyltransferase esterifies an acyl-group to the sn-1 position of sn-glycerol 3-phosphate to form 1-acyl-sn-glycerol 3-phosphate (lysophosphatidic acid or LPA). The next three steps are localized to the endoplasmic reticulum membrane. The enzyme 1-acyl-sn-glycerol-3-phosphate acyltransferase converts LPA into phosphatidic acid (1,2-diacyl-sn-glycerol 3-phosphate) by esterifying an acyl-group to the sn-2 position of the glycerol backbone. Next, magnesium-dependent phosphatidate phosphatase catalyzes the conversion of phosphatidic acid into diacylglycerol. Last, the enzyme diacylglycerol O-acyltransferase synthesizes triacylglycerol from diacylglycerol and a fatty acyl-CoA.

Reactions and transport:
1. NADH + Dihydroxyacetone phosphate + Hydrogen Ion => NAD + Glycerol 3-phosphate; catalysed by Glycerol-3-phosphate dehydrogenase [NAD(+)], cytoplasmic (Gpd1l)
2. Decanoyl-CoA + Glycerol 3-phosphate => Coenzyme A + LPA(10:0/0:0); catalysed by Glycerol-3-phosphate acyltransferase 2, mitochondrial (Gpat2)
3. Transport: LPA(10:0/0:0) [Mitochondrial Outer Membrane] => LPA(10:0/0:0) [Endoplasmic Reticulum Membrane]
4. Anteisopentadecanoyl-CoA + LPA(10:0/0:0) => Coenzyme A + PA(10:0/a-15:0); catalysed by 1-acylglycerol-3-phosphate O-acyltransferase 1
5. Water + PA(10:0/a-15:0) => DG(10:0/a-15:0/0:0) + Phosphate; catalysed by Lipin 2
6. DG(10:0/a-15:0/0:0) + Isotridecanoyl-CoA => Coenzyme A + TG(10:0/a-15:0/i-13:0); catalysed by Diacylglycerol O-acyltransferase (Dgat1)

Linked pathways:
Glycolysis via Dihydroxyacetone phosphate

Proteins:
Glycerol-3-phosphate dehydrogenase [NAD(+)] (Gpd1l, D3ZAP9); Glycerol-3-phosphate acyltransferase 2, mitochondrial (Gpat2, D3ZI76); 1-acylglycerol-3-phosphate O-acyltransferase 1; Lipin 2; Diacylglycerol O-acyltransferase 1 (Dgat1, Q9ERM3)

Metabolites:
Anteisopentadecanoyl-CoA; Coenzyme A; DG(10:0/a-15:0/0:0); Decanoyl-CoA; Dihydroxyacetone phosphate; Glycerol 3-phosphate; Hydrogen Ion; Isotridecanoyl-CoA; LPA(10:0/0:0); NAD; NADH; PA(10:0/a-15:0); Phosphate; TG(10:0/a-15:0/i-13:0); Water

Pathway: De Novo Triacylglycerol Biosynthesis TG(10:0/a-15:0/i-13:0) (SMP0105087, PW106128)